# 2-Oxocarboxylic acid metabolism - Salicibibacter cibarius
KEGG pathway scia01210
Organism: Salicibibacter cibarius (Prokaryotes > Bacteria > Bacilli > Salicibibacter)
Genes are placed on KEGG's reference pathway by orthology. The organism may not use every step.
Class: Pathway map

Valine/isoleucine biosynthesis, pyruvate => valine / 2-oxobutanoate => isoleucine (module M00019, complete in this genome):
(1) Pyruvate => (S)-2-Acetolactate. (S)-2-Acetolactate + CO2 <=> 2 Pyruvate (R00226, EC 2.2.1.6). Catalysed by acetolactate synthase I/II/III large subunit: HUG15_01705, HUG15_09280, HUG15_11530, HUG15_13845, ilvB (HUG15_17225), HUG15_19210; acetolactate synthase I/III small subunit: ilvN (HUG15_17220).
(2) (S)-2-Acetolactate <=> 3-Hydroxy-3-methyl-2-oxobutanoic acid (R05071, EC 1.1.1.86). Catalysed by ketol-acid reductoisomerase: ilvC (HUG15_17215).
(3) 3-Hydroxy-3-methyl-2-oxobutanoic acid => (R)-2,3-Dihydroxy-3-methylbutanoate. (R)-2,3-Dihydroxy-3-methylbutanoate + NADP+ <=> 3-Hydroxy-3-methyl-2-oxobutanoic acid + NADPH + H+ (R04440, EC 1.1.1.86). Catalysed by ketol-acid reductoisomerase: ilvC.
Alternative to steps 2-3: (S)-2-Acetolactate => (R)-2,3-Dihydroxy-3-methylbutanoate. (R)-2,3-Dihydroxy-3-methylbutanoate + NADP+ <=> (S)-2-Acetolactate + NADPH + H+ (R04439, EC 1.1.1.86). Catalysed by ketol-acid reductoisomerase: ilvC.
(4) (R)-2,3-Dihydroxy-3-methylbutanoate => 3-Methyl-2-oxobutanoic acid. (R)-2,3-Dihydroxy-3-methylbutanoate <=> 3-Methyl-2-oxobutanoic acid + H2O (R04441, EC 4.2.1.9). Catalysed by dihydroxy-acid dehydratase: ilvD (HUG15_07700).
(5) 3-Methyl-2-oxobutanoic acid <=> L-Valine. L-Valine + 2-Oxoglutarate <=> 3-Methyl-2-oxobutanoic acid + L-Glutamate (R01214, EC 2.6.1.42). Catalysed by branched-chain amino acid aminotransferase: ilvE (HUG15_17230), HUG15_20150.
(6) New starting compound: 2-Oxobutanoate => (S)-2-Aceto-2-hydroxybutanoate. Pyruvate + 2-Oxobutanoate <=> (S)-2-Aceto-2-hydroxybutanoate + CO2 (R08648, EC 2.2.1.6). Catalysed by acetolactate synthase I/II/III large subunit: HUG15_01705, HUG15_09280, HUG15_11530, HUG15_13845, ilvB, HUG15_19210; acetolactate synthase I/III small subunit: ilvN.
(7) (S)-2-Aceto-2-hydroxybutanoate <=> (R)-3-Hydroxy-3-methyl-2-oxopentanoate (R05069, EC 1.1.1.86). Catalysed by ketol-acid reductoisomerase: ilvC.
(8) (R)-3-Hydroxy-3-methyl-2-oxopentanoate => (R)-2,3-Dihydroxy-3-methylpentanoate. (R)-2,3-Dihydroxy-3-methylpentanoate + NADP+ <=> (R)-3-Hydroxy-3-methyl-2-oxopentanoate + NADPH + H+ (R05068, EC 1.1.1.86). Catalysed by ketol-acid reductoisomerase: ilvC.
(9) (R)-2,3-Dihydroxy-3-methylpentanoate => (S)-3-Methyl-2-oxopentanoic acid. (R)-2,3-Dihydroxy-3-methylpentanoate <=> (S)-3-Methyl-2-oxopentanoic acid + H2O (R05070, EC 4.2.1.9). Catalysed by dihydroxy-acid dehydratase: ilvD.
(10) (S)-3-Methyl-2-oxopentanoic acid <=> L-Isoleucine. L-Isoleucine + 2-Oxoglutarate <=> (S)-3-Methyl-2-oxopentanoic acid + L-Glutamate (R02199, EC 2.6.1.42). Catalysed by branched-chain amino acid aminotransferase: ilvE, HUG15_20150.

Citrate cycle, first carbon oxidation, oxaloacetate => 2-oxoglutarate (module M00010, complete in this genome):
(1) Oxaloacetate + Acetyl-CoA => Citrate. Citrate + CoA <=> Acetyl-CoA + H2O + Oxaloacetate (R00351, EC 2.3.3.1, 2.3.3.5). Catalysed by citrate synthase: mmgD (HUG15_07710), citZ (HUG15_18040).
(2) Citrate => Isocitrate. Citrate <=> cis-Aconitate + H2O (R01325, EC 4.2.1.3). Catalysed by aconitate hydratase: HUG15_02895, acnA (HUG15_12095). Then: Isocitrate <=> cis-Aconitate + H2O (R01900, EC 4.2.1.3). Catalysed by aconitate hydratase: HUG15_02895, acnA. Alternatively: Citrate <=> Isocitrate (R01324, EC 4.2.1.3). Catalysed by aconitate hydratase: HUG15_02895, acnA.
(3) Isocitrate => 2-Oxoglutarate. Isocitrate + NADP+ <=> Oxalosuccinate + NADPH + H+ (R01899, EC 1.1.1.42). Catalysed by isocitrate dehydrogenase: icd (HUG15_18035). Then: Oxalosuccinate <=> 2-Oxoglutarate + CO2 (R00268, EC 1.1.1.42). Catalysed by isocitrate dehydrogenase: icd. Alternatively: Isocitrate + NADP+ <=> 2-Oxoglutarate + CO2 + NADPH + H+ (R00267, EC 1.1.1.42). Catalysed by isocitrate dehydrogenase: icd.

Ornithine biosynthesis, glutamate => ornithine (module M00028, complete in this genome):
(1) L-Glutamate => N-Acetyl-L-glutamate. Acetyl-CoA + L-Glutamate <=> CoA + N-Acetyl-L-glutamate (R00259, EC 2.3.1.1). Catalysed by glutamate N-acetyltransferase / amino-acid N-acetyltransferase: argJ (HUG15_16355).
(2) N-Acetyl-L-glutamate => N-Acetyl-L-glutamate 5-phosphate. ATP + N-Acetyl-L-glutamate <=> ADP + N-Acetyl-L-glutamate 5-phosphate (R02649, EC 2.7.2.8). Catalysed by acetylglutamate kinase: argB (HUG15_16350).
(3) N-Acetyl-L-glutamate 5-phosphate => N-Acetyl-L-glutamate 5-semialdehyde. N-Acetyl-L-glutamate 5-semialdehyde + Orthophosphate + NADP+ <=> N-Acetyl-L-glutamate 5-phosphate + NADPH + H+ (R03443, EC 1.2.1.38). Catalysed by N-acetyl-gamma-glutamyl-phosphate reductase: HUG15_16360.
(4) N-Acetyl-L-glutamate 5-semialdehyde => N-Acetylornithine. N-Acetylornithine + 2-Oxoglutarate <=> N-Acetyl-L-glutamate 5-semialdehyde + L-Glutamate (R02283, EC 2.6.1.11). Catalysed by acetylornithine/N-succinyldiaminopimelate aminotransferase: HUG15_16345.
(5) N-Acetylornithine => L-Ornithine. N-Acetylornithine + H2O <=> Acetate + L-Ornithine (R00669, EC 3.5.1.16). Catalysed by acetylornithine deacetylase: HUG15_09440, HUG15_19360. Alternatively: N-Acetylornithine + L-Glutamate <=> L-Ornithine + N-Acetyl-L-glutamate (R02282, EC 2.3.1.35). Catalysed by glutamate N-acetyltransferase / amino-acid N-acetyltransferase: argJ.

Leucine biosynthesis, 2-oxoisovalerate => 2-oxoisocaproate (module M00432, complete in this genome):
(1) 3-Methyl-2-oxobutanoic acid + Acetyl-CoA => alpha-Isopropylmalate. alpha-Isopropylmalate + CoA <=> Acetyl-CoA + 3-Methyl-2-oxobutanoic acid + H2O (R01213, EC 2.3.3.13). Catalysed by 2-isopropylmalate synthase: HUG15_11740, HUG15_17210.
(2) alpha-Isopropylmalate => (2R,3S)-3-Isopropylmalate. alpha-Isopropylmalate <=> 2-Isopropylmaleate + H2O (R03968, EC 4.2.1.33). Catalysed by 3-isopropylmalate/(R)-2-methylmalate dehydratase large subunit: leuC (HUG15_17200), HUG15_21030; 3-isopropylmalate/(R)-2-methylmalate dehydratase small subunit: leuD (HUG15_17195), HUG15_21035. Then: (2R,3S)-3-Isopropylmalate <=> 2-Isopropylmaleate + H2O (R04001, EC 4.2.1.33). Catalysed by 3-isopropylmalate/(R)-2-methylmalate dehydratase large subunit: leuC, HUG15_21030; 3-isopropylmalate/(R)-2-methylmalate dehydratase small subunit: leuD, HUG15_21035.
(3) (2R,3S)-3-Isopropylmalate => 4-Methyl-2-oxopentanoate. (2R,3S)-3-Isopropylmalate + NAD+ <=> (2S)-2-Isopropyl-3-oxosuccinate + NADH + H+ (R04426, EC 1.1.1.85). Catalysed by 3-isopropylmalate dehydrogenase: leuB (HUG15_17205). Then: 4-Methyl-2-oxopentanoate + CO2 <=> (2S)-2-Isopropyl-3-oxosuccinate (R01652). Non-enzymatic.

Ectoine biosynthesis, aspartate => ectoine (module M00033, complete in this genome):
(1) L-Aspartate => 4-Phospho-L-aspartate. ATP + L-Aspartate <=> ADP + 4-Phospho-L-aspartate (R00480, EC 2.7.2.4). Catalysed by aspartate kinase: dapG (HUG15_12710), HUG15_15070.
(2) 4-Phospho-L-aspartate => L-Aspartate 4-semialdehyde. L-Aspartate 4-semialdehyde + Orthophosphate + NADP+ <=> 4-Phospho-L-aspartate + NADPH + H+ (R02291, EC 1.2.1.11). Catalysed by aspartate-semialdehyde dehydrogenase: HUG15_12715.
(3) L-Aspartate 4-semialdehyde => L-2,4-Diaminobutanoate. L-Glutamate + L-Aspartate 4-semialdehyde <=> 2-Oxoglutarate + L-2,4-Diaminobutanoate (R06977, EC 2.6.1.76). Catalysed by diaminobutyrate-2-oxoglutarate transaminase: ectB (HUG15_08140).
(4) L-2,4-Diaminobutanoate => N(gamma)-Acetyldiaminobutyrate. L-2,4-Diaminobutanoate + Acetyl-CoA <=> N(gamma)-Acetyldiaminobutyrate + CoA (R06978, EC 2.3.1.178). Catalysed by L-2,4-diaminobutyric acid acetyltransferase: ectA (HUG15_08145).
(5) N(gamma)-Acetyldiaminobutyrate => Ectoine. N(gamma)-Acetyldiaminobutyrate <=> H2O + Ectoine (R06979, EC 4.2.1.108). Catalysed by L-ectoine synthase: HUG15_08135.

Isoleucine biosynthesis, pyruvate => 2-oxobutanoate (module M00535, partly present):
(1) Pyruvate => (R)-2-Methylmalate. Reaction R07399. No gene is listed for this step.
(2) (R)-2-Methylmalate => 2-Methylmaleate. (R)-2-Methylmalate <=> 2-Methylmaleate + H2O (R03896, EC 4.2.1.35). Catalysed by 3-isopropylmalate/(R)-2-methylmalate dehydratase large subunit: leuC, HUG15_21030; 3-isopropylmalate/(R)-2-methylmalate dehydratase small subunit: leuD, HUG15_21035.
(3) 2-Methylmaleate => D-erythro-3-Methylmalate. 2-Methylmaleate + H2O <=> D-erythro-3-Methylmalate (R03898, EC 4.2.1.35). Catalysed by 3-isopropylmalate/(R)-2-methylmalate dehydratase large subunit: leuC, HUG15_21030; 3-isopropylmalate/(R)-2-methylmalate dehydratase small subunit: leuD, HUG15_21035.
(4) D-erythro-3-Methylmalate => 2-Oxobutanoate. 2-Oxobutanoate + CO2 + NADH + H+ <=> D-erythro-3-Methylmalate + NAD+ (R00994, EC 1.1.1.85). Catalysed by 3-isopropylmalate dehydrogenase: leuB.

Further reactions:
Links 2-Oxoglutarate + L-Phenylalanine and L-Glutamate + Phenylpyruvate. L-Phenylalanine + 2-Oxoglutarate <=> Phenylpyruvate + L-Glutamate (R00694, EC 2.6.1.1). Catalysed by aspartate aminotransferase: HUG15_11080.
Links 2-Oxoglutarate + L-Tyrosine and L-Glutamate + 3-(4-Hydroxyphenyl)pyruvate. L-Tyrosine + 2-Oxoglutarate <=> 3-(4-Hydroxyphenyl)pyruvate + L-Glutamate (R00734, EC 2.6.1.1). Catalysed by aspartate aminotransferase: HUG15_11080.
2-Oxoglutarate => Succinyl-CoA. 2-Oxoglutarate + CoA + NAD+ <=> Succinyl-CoA + CO2 + NADH + H+ (R08549, EC 1.2.1.105). Catalysed by 2-oxoglutarate dehydrogenase E1 component: HUG15_11340; dihydrolipoyl dehydrogenase: lpdA (HUG15_10455), lpdA (HUG15_15255), lpdA (HUG15_20750); 2-oxoglutarate dehydrogenase E2 component (dihydrolipoamide succinyltransferase): odhB (HUG15_11345).
2-Oxoadipate => Glutaryl-CoA. 2-Oxoadipate + CoA + NAD+ <=> Glutaryl-CoA + CO2 + NADH + H+ (R01933, EC 1.2.1.-). Catalysed by dihydrolipoyl dehydrogenase: lpdA; 2-oxoglutarate dehydrogenase E2 component (dihydrolipoamide succinyltransferase): odhB.
2-Oxoadipate <=> L-2-Aminoadipate. L-2-Aminoadipate + 2-Oxoglutarate <=> 2-Oxoadipate + L-Glutamate (R01939, EC 2.6.1.39). Catalysed by 2-aminoadipate transaminase: HUG15_16560.
Pyruvate => Acetyl-CoA. Pyruvate + CoA + NAD+ <=> Acetyl-CoA + CO2 + NADH + H+ (R00209, EC 1.2.1.104). Catalysed by pyruvate dehydrogenase E1 component subunit alpha: pdhA (HUG15_13935), pdhA (HUG15_15270), pdhA (HUG15_20760); pyruvate dehydrogenase E1 component subunit beta: HUG15_13930, HUG15_15265, HUG15_20755; dihydrolipoyl dehydrogenase: lpdA; pyruvate dehydrogenase E2 component (dihydrolipoyllysine-residue acetyltransferase): HUG15_13925, HUG15_15260, HUG15_20765.
3-Methyl-2-oxobutanoic acid => 2-Methylpropanoyl-CoA. 3-Methyl-2-oxobutanoic acid + CoA + NAD+ <=> 2-Methylpropanoyl-CoA + CO2 + NADH + H+ (R01210, EC 1.2.1.25). Catalysed by 2-oxoisovalerate dehydrogenase E1 component subunit alpha: HUG15_10460; 2-oxoisovalerate dehydrogenase E1 component subunit beta: HUG15_10465; dihydrolipoyl dehydrogenase: lpdA; 2-oxoisovalerate dehydrogenase E2 component (dihydrolipoyl transacylase): HUG15_10470.
2-Oxobutanoate <=> (S)-2-Aminobutanoate. (S)-2-Aminobutanoate + 2-Oxoglutarate <=> 2-Oxobutanoate + L-Glutamate (R10991, EC 2.6.1.42). Catalysed by branched-chain amino acid aminotransferase: ilvE, HUG15_20150.
(S)-3-Methyl-2-oxopentanoic acid => (S)-2-Methylbutanoyl-CoA. (S)-3-Methyl-2-oxopentanoic acid + CoA + NAD+ <=> (S)-2-Methylbutanoyl-CoA + CO2 + NADH + H+ (R03171, EC 1.2.1.25). Catalysed by 2-oxoisovalerate dehydrogenase E1 component subunit alpha: HUG15_10460; 2-oxoisovalerate dehydrogenase E1 component subunit beta: HUG15_10465; dihydrolipoyl dehydrogenase: lpdA; 2-oxoisovalerate dehydrogenase E2 component (dihydrolipoyl transacylase): HUG15_10470.
Oxaloacetate <=> L-Aspartate. L-Aspartate + 2-Oxoglutarate <=> Oxaloacetate + L-Glutamate (R00355, EC 2.6.1.1). Catalysed by aspartate aminotransferase: HUG15_11080.
alpha-Isopropylmalate => (2R,3S)-3-Isopropylmalate. (2R,3S)-3-Isopropylmalate <=> alpha-Isopropylmalate (R10170, EC 4.2.1.33). Catalysed by 3-isopropylmalate/(R)-2-methylmalate dehydratase large subunit: leuC, HUG15_21030; 3-isopropylmalate/(R)-2-methylmalate dehydratase small subunit: leuD, HUG15_21035.
(2R,3S)-3-Isopropylmalate => 4-Methyl-2-oxopentanoate. (2R,3S)-3-Isopropylmalate + NAD+ <=> 4-Methyl-2-oxopentanoate + CO2 + NADH + H+ (R10052, EC 1.1.1.85). Catalysed by 3-isopropylmalate dehydrogenase: leuB.
4-Methyl-2-oxopentanoate <=> L-Leucine. L-Leucine + 2-Oxoglutarate <=> 4-Methyl-2-oxopentanoate + L-Glutamate (R01090, EC 2.6.1.42). Catalysed by branched-chain amino acid aminotransferase: ilvE, HUG15_20150.
4-Methyl-2-oxopentanoate => 3-Methylbutanoyl-CoA. 4-Methyl-2-oxopentanoate + CoA + NAD+ <=> 3-Methylbutanoyl-CoA + CO2 + NADH + H+ (R01651, EC 1.2.1.25). Catalysed by 2-oxoisovalerate dehydrogenase E1 component subunit alpha: HUG15_10460; 2-oxoisovalerate dehydrogenase E1 component subunit beta: HUG15_10465; dihydrolipoyl dehydrogenase: lpdA; 2-oxoisovalerate dehydrogenase E2 component (dihydrolipoyl transacylase): HUG15_10470.
L-Alanine <=> Pyruvate. L-Alanine + Glyoxylate <=> Pyruvate + Glycine (R00369, EC 2.6.1.-). Catalysed by 2-aminoadipate transaminase: HUG15_16560.
2-(2'-Methylthio)ethylmalic acid <=> 3-(2'-Methylthio)ethylmalic acid (R08620, EC 4.2.1.170). Catalysed by 3-isopropylmalate/(R)-2-methylmalate dehydratase large subunit: leuC, HUG15_21030.
Links 2-Oxo-5-methylthiopentanoic acid and Homomethionine. 2-Oxo-5-methylthiopentanoic acid + L-Amino acid <=> Homomethionine + 2-Oxo acid (R08622, EC 2.6.1.-). Catalysed by branched-chain amino acid aminotransferase: ilvE, HUG15_20150.
2-(3'-Methylthio)propylmalic acid <=> 3-(3'-Methylthio)propylmalic acid (R08624, EC 4.2.1.170). Catalysed by 3-isopropylmalate/(R)-2-methylmalate dehydratase large subunit: leuC, HUG15_21030.
Links 2-Oxo-6-methylthiohexanoic acid and Dihomomethionine. 2-Oxo-6-methylthiohexanoic acid + L-Amino acid <=> Dihomomethionine + 2-Oxo acid (R08626, EC 2.6.1.-). Catalysed by branched-chain amino acid aminotransferase: ilvE, HUG15_20150.
2-(4'-Methylthio)butylmalic acid <=> 3-(4'-Methylthio)butylmalic acid (R08628, EC 4.2.1.170). Catalysed by 3-isopropylmalate/(R)-2-methylmalate dehydratase large subunit: leuC, HUG15_21030.
2-(5'-Methylthio)pentylmalic acid <=> 3-(5'-Methylthio)pentylmalic acid (R08634, EC 4.2.1.170). Catalysed by 3-isopropylmalate/(R)-2-methylmalate dehydratase large subunit: leuC, HUG15_21030.
2-(6'-Methylthio)hexylmalic acid <=> 3-(6'-Methylthio)hexylmalic acid (R08641, EC 4.2.1.170). Catalysed by 3-isopropylmalate/(R)-2-methylmalate dehydratase large subunit: leuC, HUG15_21030.
2-(7'-Methylthio)heptylmalic acid <=> 3-(7'-Methylthio)heptylmalic acid (R08645, EC 4.2.1.170). Catalysed by 3-isopropylmalate/(R)-2-methylmalate dehydratase large subunit: leuC, HUG15_21030.

Modules complete in this genome:
Valine/isoleucine biosynthesis, pyruvate => valine / 2-oxobutanoate => isoleucine (M00019)
Ornithine biosynthesis, glutamate => ornithine (M00028)
Ectoine biosynthesis, aspartate => ectoine (M00033)
Citrate cycle, first carbon oxidation, oxaloacetate => 2-oxoglutarate (M00010)
Citrate cycle, second carbon oxidation, 2-oxoglutarate => oxaloacetate (M00011)
Leucine biosynthesis, 2-oxoisovalerate => 2-oxoisocaproate (M00432)
Pyruvate oxidation, pyruvate => acetyl-CoA (M00307)
